Pathway: Fatty acid metabolism - Carassius auratus (goldfish) (part 2 of 2)
KEGG pathway caua01212
Organism: Carassius auratus (goldfish) (Eukaryotes > Animals > Fishes > Cypriniformes)
Derived from the reference map by orthology, which does not show that the pathway is active here.

## beta-Oxidation (module M00087, complete in this genome)
26) Crotonoyl-CoA <=> (S)-3-Hydroxybutanoyl-CoA. (S)-3-Hydroxybutanoyl-CoA <=> Crotonoyl-CoA + H2O (R03026, EC 4.2.1.17). Catalysed by enoyl-CoA hydratase: echs1, 113112716; enoyl-CoA hydratase / 3-hydroxyacyl-CoA dehydrogenase / 3,2-trans-enoyl-CoA isomerase: ehhadh; enoyl-CoA hydratase / long-chain 3-hydroxyacyl-CoA dehydrogenase: 113060497, hadhaa, hadhab.
27) (S)-3-Hydroxybutanoyl-CoA <=> Acetoacetyl-CoA. (S)-3-Hydroxybutanoyl-CoA + NAD+ <=> Acetoacetyl-CoA + NADH + H+ (R01975, EC 1.1.1.35). Catalysed by 3-hydroxyacyl-CoA dehydrogenase: 113044021, 113044057; enoyl-CoA hydratase / 3-hydroxyacyl-CoA dehydrogenase / 3,2-trans-enoyl-CoA isomerase: ehhadh.
28) Acetoacetyl-CoA <=> Acetyl-CoA. 2 Acetyl-CoA <=> CoA + Acetoacetyl-CoA (R00238, EC 2.3.1.16, 2.3.1.9). Catalysed by acetyl-CoA C-acetyltransferase: 113054509, 113062791, 113069601, 113110014, acat2; acetyl-CoA acyltransferase 2: acaa2; acetyl-CoA acyltransferase: 113075079, 113120633, 113120669; acetyl-CoA acyltransferase 1: acaa1.

## Fatty acid elongation in mitochondria (module M00085, complete in this genome)
1) Acyl-CoA + Acetyl-CoA => 3-Oxoacyl-CoA. Acyl-CoA + Acetyl-CoA <=> CoA + 3-Oxoacyl-CoA (R00391, EC 2.3.1.16). Catalysed by acetyl-CoA acyltransferase 2: acaa2; acetyl-CoA acyltransferase: 113075079, 113120633, 113120669.
2) 3-Oxoacyl-CoA => (3S)-3-Hydroxyacyl-CoA. (3S)-3-Hydroxyacyl-CoA + NAD+ <=> 3-Oxoacyl-CoA + NADH + H+ (R01778, EC 1.1.1.211, 1.1.1.35). Catalysed by 3-hydroxyacyl-CoA dehydrogenase: 113044021, 113044057; enoyl-CoA hydratase / long-chain 3-hydroxyacyl-CoA dehydrogenase: 113060497, hadhaa, hadhab.
3) (3S)-3-Hydroxyacyl-CoA => trans-2,3-Dehydroacyl-CoA. (3S)-3-Hydroxyacyl-CoA <=> trans-2,3-Dehydroacyl-CoA + H2O (R02685, EC 4.2.1.17). Catalysed by enoyl-CoA hydratase: echs1, 113112716; enoyl-CoA hydratase / long-chain 3-hydroxyacyl-CoA dehydrogenase: 113060497, hadhaa, hadhab.
4) trans-2,3-Dehydroacyl-CoA => Acyl-CoA. Acyl-CoA + NADP+ <=> trans-2,3-Dehydroacyl-CoA + NADPH + H+ (R07162, EC 1.3.1.38). Catalysed by mitochondrial enoyl-[acyl-carrier protein] reductase / trans-2-enoyl-CoA reductase: mecr, 113063450.
5) From the substrate of step 1: Butanoyl-CoA + Acetyl-CoA <=> 3-Oxohexanoyl-CoA. Reaction R01177 (113054509, 113062791, 113069601, 113110014, acat2, acaa2, 113075079, 113120633, 113120669, acaa1), as in step 24 of module M00087.
6) 3-Oxohexanoyl-CoA <=> (S)-Hydroxyhexanoyl-CoA. Reaction R04748 (113044021, 113044057, ehhadh, 113060497, hadhaa, hadhab), as in step 23 of module M00087.
7) (S)-Hydroxyhexanoyl-CoA <=> trans-Hex-2-enoyl-CoA. Reaction R04749 (echs1, 113112716, ehhadh, 113060497, hadhaa, hadhab), as in step 22 of module M00087.
8) trans-Hex-2-enoyl-CoA => Hexanoyl-CoA. trans-Hex-2-enoyl-CoA + NADPH + H+ <=> Hexanoyl-CoA + NADP+ (R06985, EC 1.3.1.38). Catalysed by mitochondrial enoyl-[acyl-carrier protein] reductase / trans-2-enoyl-CoA reductase: mecr, 113063450.
9) Hexanoyl-CoA + Acetyl-CoA <=> 3-Oxooctanoyl-CoA. Reaction R04747 (acaa2, 113075079, 113120633, 113120669, acaa1), as in step 20 of module M00087.
10) 3-Oxooctanoyl-CoA <=> (S)-3-Hydroxyoctanoyl-CoA. Reaction R04745 (113044021, 113044057, ehhadh, 113060497, hadhaa, hadhab), as in step 19 of module M00087.
11) (S)-3-Hydroxyoctanoyl-CoA <=> trans-Oct-2-enoyl-CoA. Reaction R04746 (echs1, 113112716, ehhadh, 113060497, hadhaa, hadhab), as in step 18 of module M00087.
12) trans-Oct-2-enoyl-CoA => Octanoyl-CoA. Octanoyl-CoA + NADP+ <=> trans-Oct-2-enoyl-CoA + NADPH + H+ (R03776, EC 1.3.1.38). Catalysed by mitochondrial enoyl-[acyl-carrier protein] reductase / trans-2-enoyl-CoA reductase: mecr, 113063450.
13) Octanoyl-CoA + Acetyl-CoA <=> 3-Oxodecanoyl-CoA. Reaction R03778 (acaa2, 113075079, 113120633, 113120669, acaa1), as in step 16 of module M00087.
14) 3-Oxodecanoyl-CoA <=> (S)-Hydroxydecanoyl-CoA. Reaction R04743 (113044021, 113044057, ehhadh, 113060497, hadhaa, hadhab), as in step 15 of module M00087.
15) (S)-Hydroxydecanoyl-CoA <=> trans-Dec-2-enoyl-CoA. Reaction R04744 (echs1, 113112716, ehhadh, 113060497, hadhaa, hadhab), as in step 14 of module M00087.
16) trans-Dec-2-enoyl-CoA => Decanoyl-CoA. Decanoyl-CoA + NADP+ <=> trans-Dec-2-enoyl-CoA + NADPH + H+ (R04753, EC 1.3.1.38). Catalysed by mitochondrial enoyl-[acyl-carrier protein] reductase / trans-2-enoyl-CoA reductase: mecr, 113063450.
17) Decanoyl-CoA + Acetyl-CoA <=> 3-Oxododecanoyl-CoA. Reaction R04742 (acaa2, 113075079, 113120633, 113120669, acaa1), as in step 12 of module M00087.
18) 3-Oxododecanoyl-CoA <=> (S)-3-Hydroxydodecanoyl-CoA. Reaction R04741 (113044021, 113044057, ehhadh, 113060497, hadhaa, hadhab), as in step 11 of module M00087.
19) (S)-3-Hydroxydodecanoyl-CoA <=> 2-trans-Dodecenoyl-CoA. Reaction R04170 (echs1, 113112716, ehhadh, 113060497, hadhaa, hadhab), as in step 10 of module M00087.
20) 2-trans-Dodecenoyl-CoA => Lauroyl-CoA. Lauroyl-CoA + NADP+ <=> 2-trans-Dodecenoyl-CoA + NADPH + H+ (R03856, EC 1.3.1.38). Catalysed by mitochondrial enoyl-[acyl-carrier protein] reductase / trans-2-enoyl-CoA reductase: mecr, 113063450.
21) Lauroyl-CoA + Acetyl-CoA <=> 3-Oxotetradecanoyl-CoA. Reaction R03858 (acaa2, 113075079, 113120633, 113120669, acaa1), as in step 8 of module M00087.
22) 3-Oxotetradecanoyl-CoA <=> (S)-3-Hydroxytetradecanoyl-CoA. Reaction R04739 (113044021, 113044057, ehhadh, 113060497, hadhaa, hadhab), as in step 7 of module M00087.
23) (S)-3-Hydroxytetradecanoyl-CoA <=> trans-Tetradec-2-enoyl-CoA. Reaction R04740 (echs1, 113112716, ehhadh, 113060497, hadhaa, hadhab), as in step 6 of module M00087.
24) trans-Tetradec-2-enoyl-CoA => Tetradecanoyl-CoA. Tetradecanoyl-CoA + NADP+ <=> trans-Tetradec-2-enoyl-CoA + NADPH + H+ (R03989, EC 1.3.1.38). Catalysed by mitochondrial enoyl-[acyl-carrier protein] reductase / trans-2-enoyl-CoA reductase: mecr, 113063450.
25) Tetradecanoyl-CoA + Acetyl-CoA <=> 3-Oxopalmitoyl-CoA. Reaction R03991 (acaa2, 113075079, 113120633, 113120669, acaa1), as in step 4 of module M00087.
26) 3-Oxopalmitoyl-CoA <=> (S)-3-Hydroxyhexadecanoyl-CoA. Reaction R04737 (113044021, 113044057, ehhadh, 113060497, hadhaa, hadhab), as in step 3 of module M00087.
27) (S)-3-Hydroxyhexadecanoyl-CoA <=> trans-Hexadec-2-enoyl-CoA. Reaction R04738 (echs1, 113112716, ehhadh, 113060497, hadhaa, hadhab), as in step 2 of module M00087.
28) trans-Hexadec-2-enoyl-CoA => Palmitoyl-CoA. Palmitoyl-CoA + NADP+ <=> trans-Hexadec-2-enoyl-CoA + NADPH + H+ (R01278, EC 1.3.1.38). Catalysed by mitochondrial enoyl-[acyl-carrier protein] reductase / trans-2-enoyl-CoA reductase: mecr, 113063450.

## beta-Oxidation, peroxisome, VLCFA (module M00861, complete in this genome)
1) (6Z,9Z,12Z,15Z,18Z,21Z)-Tetracosahexaenoyl-CoA => (2E,6Z,9Z,12Z,15Z,18Z,21Z)-Tetracosaheptaenoyl-CoA. (6Z,9Z,12Z,15Z,18Z,21Z)-Tetracosahexaenoyl-CoA + Oxygen <=> (2E,6Z,9Z,12Z,15Z,18Z,21Z)-Tetracosaheptaenoyl-CoA + Hydrogen peroxide (R07934, EC 1.3.3.6). Catalysed by acyl-CoA oxidase: acox1, acox3.
2) (2E,6Z,9Z,12Z,15Z,18Z,21Z)-Tetracosaheptaenoyl-CoA => (3R,6Z,9Z,12Z,15Z,18Z,21Z)-3-Hydroxytetracosahexaenoyl-CoA. (3R,6Z,9Z,12Z,15Z,18Z,21Z)-3-Hydroxytetracosahexaenoyl-CoA <=> (2E,6Z,9Z,12Z,15Z,18Z,21Z)-Tetracosaheptaenoyl-CoA + H2O (R07935, EC 4.2.1.119). Catalysed by (3R)-3-hydroxyacyl-CoA dehydrogenase / 3a,7a,12a-trihydroxy-5b-cholest-24-enoyl-CoA hydratase / enoyl-CoA hydratase 2: 113094195, 113106903.
3) (3R,6Z,9Z,12Z,15Z,18Z,21Z)-3-Hydroxytetracosahexaenoyl-CoA => (6Z,9Z,12Z,15Z,18Z,21Z)-3-Oxotetracosahexaenoyl-CoA. (3R,6Z,9Z,12Z,15Z,18Z,21Z)-3-Hydroxytetracosahexaenoyl-CoA + NAD+ <=> (6Z,9Z,12Z,15Z,18Z,21Z)-3-Oxotetracosahexaenoyl-CoA + NADH + H+ (R07936, EC 1.1.1.-). Catalysed by (3R)-3-hydroxyacyl-CoA dehydrogenase / 3a,7a,12a-trihydroxy-5b-cholest-24-enoyl-CoA hydratase / enoyl-CoA hydratase 2: 113094195, 113106903.
4) (6Z,9Z,12Z,15Z,18Z,21Z)-3-Oxotetracosahexaenoyl-CoA => (4Z,7Z,10Z,13Z,16Z,19Z)-Docosahexaenoyl-CoA. (4Z,7Z,10Z,13Z,16Z,19Z)-Docosahexaenoyl-CoA + Acetyl-CoA <=> CoA + (6Z,9Z,12Z,15Z,18Z,21Z)-3-Oxotetracosahexaenoyl-CoA (R07937, EC 2.3.1.16, 2.3.1.176). Catalysed by acetyl-CoA acyltransferase 1: acaa1; sterol carrier protein 2: scp2a (113046052).
5) New starting compound: (6Z,9Z,12Z,15Z,18Z)-Tetracosapentaenoyl-CoA => (2E,6Z,9Z,12Z,15Z,18Z)-Tetracosahexaenoyl-CoA. (6Z,9Z,12Z,15Z,18Z)-Tetracosapentaenoyl-CoA + Oxygen <=> (2E,6Z,9Z,12Z,15Z,18Z)-Tetracosahexaenoyl-CoA + Hydrogen peroxide (R07950, EC 1.3.3.6). Catalysed by acyl-CoA oxidase: acox1, acox3.
6) (2E,6Z,9Z,12Z,15Z,18Z)-Tetracosahexaenoyl-CoA => (3R,6Z,9Z,12Z,15Z,18Z)-3-Hydroxytetracosapentaenoyl-CoA. (3R,6Z,9Z,12Z,15Z,18Z)-3-Hydroxytetracosapentaenoyl-CoA <=> (2E,6Z,9Z,12Z,15Z,18Z)-Tetracosahexaenoyl-CoA + H2O (R07951, EC 4.2.1.119). Catalysed by (3R)-3-hydroxyacyl-CoA dehydrogenase / 3a,7a,12a-trihydroxy-5b-cholest-24-enoyl-CoA hydratase / enoyl-CoA hydratase 2: 113094195, 113106903.
7) (3R,6Z,9Z,12Z,15Z,18Z)-3-Hydroxytetracosapentaenoyl-CoA => (6Z,9Z,12Z,15Z,18Z)-3-Oxotetracosapentaenoyl-CoA. (3R,6Z,9Z,12Z,15Z,18Z)-3-Hydroxytetracosapentaenoyl-CoA + NAD+ <=> (6Z,9Z,12Z,15Z,18Z)-3-Oxotetracosapentaenoyl-CoA + NADH + H+ (R07952, EC 1.1.1.-). Catalysed by (3R)-3-hydroxyacyl-CoA dehydrogenase / 3a,7a,12a-trihydroxy-5b-cholest-24-enoyl-CoA hydratase / enoyl-CoA hydratase 2: 113094195, 113106903.
8) (6Z,9Z,12Z,15Z,18Z)-3-Oxotetracosapentaenoyl-CoA => (4Z,7Z,10Z,13Z,16Z)-Docosapentaenoyl-CoA. (4Z,7Z,10Z,13Z,16Z)-Docosapentaenoyl-CoA + Acetyl-CoA <=> CoA + (6Z,9Z,12Z,15Z,18Z)-3-Oxotetracosapentaenoyl-CoA (R07953, EC 2.3.1.16, 2.3.1.176). Catalysed by acetyl-CoA acyltransferase 1: acaa1; sterol carrier protein 2: scp2a.

## Fatty acid biosynthesis, initiation (module M00082, complete in this genome)
1) Acetyl-CoA => Malonyl-CoA. ATP + Acetyl-CoA + HCO3- <=> ADP + Orthophosphate + Malonyl-CoA (R00742, EC 6.4.1.2). Catalysed by acetyl-CoA carboxylase / biotin carboxylase 1: 113049823, 113082494.
2) Malonyl-CoA => Malonyl-[acyl-carrier protein]. Malonyl-CoA + Acyl-carrier protein <=> CoA + Malonyl-[acyl-carrier protein] (R01626, EC 2.3.1.39, 2.3.1.85). Catalysed by [acyl-carrier-protein] S-malonyltransferase: 113048122, 113063264; fatty acid synthase, animal type: 113055967, 113064170, 113111640.
3) From the substrate of step 1: Acetyl-CoA => Acetyl-[acyl-carrier protein]. Acetyl-CoA + Acyl-carrier protein <=> CoA + Acetyl-[acyl-carrier protein] (R01624, EC 2.3.1.85). Catalysed by fatty acid synthase, animal type: 113055967, 113064170, 113111640.
4) Acetyl-[acyl-carrier protein] + Malonyl-[acyl-carrier protein] => Acetoacetyl-[acp]. Reaction R04355 (113055967, 113064170, 113111640, 113062578, 113119613, 113119827), as in step 1 of module M00083.

## Further reactions
  Hexadecanoic acid => Palmitoyl-CoA. ATP + Hexadecanoic acid + CoA <=> AMP + Palmitoyl-CoA + Diphosphate (R01280, EC 6.2.1.3). Catalysed by long-chain-fatty-acid---CoA ligase: 113038188, acsl2 (113039684), acsl1a (113044168), 113046219, acsl4b (113048804), 113057715, 113058772, 113058787, acsl6 (113063785), 113069498, 113073480, 113091924, 113105582, acsl5 (113111592), 113113616, 113113757, 113113791, 113114186, 113114725; long-chain-fatty-acid---CoA ligase: 113049649, 113067002, 113069913, 113080867, 113107249.
  Hexadecanoyl-[acp] => Hexadecanoic acid. Hexadecanoyl-[acp] + H2O <=> Acyl-carrier protein + Hexadecanoic acid (R01706, EC 2.3.1.85). Catalysed by fatty acid synthase, animal type: 113055967, 113064170, 113111640.
  Hexadecanoyl-[acp] => 3-Oxostearoyl-[acp]. Hexadecanoyl-[acp] + Malonyl-[acyl-carrier protein] <=> 3-Oxostearoyl-[acp] + Acyl-carrier protein + CO2 (R07762, EC 2.3.1.179, 2.3.1.199). Catalysed by 3-oxoacyl-[acyl-carrier-protein] synthase II: 113062578, 113119613, 113119827; elongation of very long chain fatty acids protein 6: elovl6l (113057295), 113057776, 113079024, 113099548, zgc:92749 (113111444), 113113882.
  Palmitoyl-CoA => Hexadecanoic acid. Palmitoyl-CoA + H2O <=> CoA + Hexadecanoic acid (R01274, EC 3.1.2.22). Catalysed by palmitoyl-protein thioesterase: ppt2b (113061057), 113062121, ppt2a.2 (113114978), ppt1 (113119295).
  Palmitoyl-CoA => 3-Oxostearoyl-CoA. Malonyl-CoA + Palmitoyl-CoA <=> 3-Oxostearoyl-CoA + CoA + CO2 (R07758, EC 2.3.1.199). Catalysed by elongation of very long chain fatty acids protein 6: elovl6l, 113057776, 113079024, 113099548, zgc:92749, 113113882.
  3-Oxostearoyl-CoA => 3-Hydroxyoctadecanoyl-CoA. 3-Oxostearoyl-CoA + NADPH + H+ <=> 3-Hydroxyoctadecanoyl-CoA + NADP+ (R07759, EC 1.1.1.330). Catalysed by 17beta-estradiol 17-dehydrogenase / very-long-chain 3-oxoacyl-CoA reductase: 113043362, 113049097, 113051348, 113066938, 113077428, 113106259.
  3-Hydroxyoctadecanoyl-CoA => (2E)-Octadecenoyl-CoA. 3-Hydroxyoctadecanoyl-CoA <=> (2E)-Octadecenoyl-CoA + H2O (R07760, EC 4.2.1.134). Catalysed by very-long-chain (3R)-3-hydroxyacyl-CoA dehydratase: 113052266, 113053058, 113061459, 113069058, hacd1 (113074277), 113108403, 113118355.
  (2E)-Octadecenoyl-CoA => Stearoyl-CoA. (2E)-Octadecenoyl-CoA + NADPH + H+ <=> Stearoyl-CoA + NADP+ (R07761, EC 1.3.1.93). Catalysed by very-long-chain enoyl-CoA reductase: 113042176, 113051426, tecrl2a (113066137), 113067679, 113074513, 113097128, tecrl2b (113115733).
  Links Stearoyl-CoA and Oleoyl-CoA. Stearoyl-CoA + 2 Ferrocytochrome b5 + Oxygen + 2 H+ <=> Oleoyl-CoA + 2 Ferricytochrome b5 + 2 H2O (R02222, EC 1.14.19.1). Catalysed by stearoyl-CoA desaturase (Delta-9 desaturase): 113055811, 113075906, scdb (113096116), 113111436.
  Linoleoyl-CoA => gamma-Linolenoyl-CoA. Linoleoyl-CoA + 2 Ferrocytochrome b5 + Oxygen + 2 H+ <=> gamma-Linolenoyl-CoA + 2 Ferricytochrome b5 + 2 H2O (R03814, EC 1.14.19.3). Catalysed by acyl-CoA 6-desaturase (Delta-6 desaturase): 113042868, 113043033, 113060802, 113066630.
  (9Z,12Z,15Z)-Octadecatrienoyl-CoA => (6Z,9Z,12Z,15Z)-Octadecatetraenoyl-CoA. (9Z,12Z,15Z)-Octadecatrienoyl-CoA + 2 Ferrocytochrome b5 + Oxygen + 2 H+ <=> (6Z,9Z,12Z,15Z)-Octadecatetraenoyl-CoA + 2 Ferricytochrome b5 + 2 H2O (R07933, EC 1.14.19.3). Catalysed by acyl-CoA 6-desaturase (Delta-6 desaturase): 113042868, 113043033, 113060802, 113066630.
  Oleoyl-CoA => (6Z,9Z)-Octadecadienoyl-CoA. Oleoyl-CoA + 2 Ferrocytochrome b5 + Oxygen + 2 H+ <=> (6Z,9Z)-Octadecadienoyl-CoA + 2 Ferricytochrome b5 + 2 H2O (R12167, EC 1.14.19.3). Catalysed by acyl-CoA 6-desaturase (Delta-6 desaturase): 113042868, 113043033, 113060802, 113066630.
  L-Palmitoylcarnitine => Palmitoyl-CoA. Palmitoyl-CoA + L-Carnitine <=> CoA + L-Palmitoylcarnitine (R01923, EC 2.3.1.21). Catalysed by carnitine O-palmitoyltransferase 1, liver isoform: 113042113, 113043584, cpt1a2b (113045784), 113051329, 113067102, 113073066, 113092749, cpt1aa (113106235), 113118182; carnitine O-palmitoyltransferase 2: 113069936, 113107223.
  (9Z,12Z,15Z,18Z,21Z)-Tetracosapentaenoyl-CoA => (6Z,9Z,12Z,15Z,18Z,21Z)-Tetracosahexaenoyl-CoA. (9Z,12Z,15Z,18Z,21Z)-Tetracosapentaenoyl-CoA + 2 Ferrocytochrome b5 + Oxygen + 2 H+ <=> (6Z,9Z,12Z,15Z,18Z,21Z)-Tetracosahexaenoyl-CoA + 2 Ferricytochrome b5 + 2 H2O (R11110, EC 1.14.19.3). Catalysed by acyl-CoA 6-desaturase (Delta-6 desaturase): 113042868, 113043033, 113060802, 113066630.
  (9Z,12Z,15Z,18Z)-Tetracosatetraenoyl-CoA => (6Z,9Z,12Z,15Z,18Z)-Tetracosapentaenoyl-CoA. (9Z,12Z,15Z,18Z)-Tetracosatetraenoyl-CoA + 2 Ferrocytochrome b5 + Oxygen + 2 H+ <=> (6Z,9Z,12Z,15Z,18Z)-Tetracosapentaenoyl-CoA + 2 Ferricytochrome b5 + 2 H2O (R11111, EC 1.14.19.3). Catalysed by acyl-CoA 6-desaturase (Delta-6 desaturase): 113042868, 113043033, 113060802, 113066630.
  Icosenoyl-CoA => (8Z,11Z)-Icosadienoyl-CoA. Icosenoyl-CoA + 2 Ferrocytochrome b5 + Oxygen + 2 H+ <=> (8Z,11Z)-Icosadienoyl-CoA + 2 Ferricytochrome b5 + 2 H2O (R12168, EC 1.14.19.3). Catalysed by acyl-CoA 6-desaturase (Delta-6 desaturase): 113042868, 113043033, 113060802, 113066630.
  (11Z,14Z,17Z)-Icosatrienoyl-CoA => (8Z,11Z,14Z,17Z)-Icosatetraenoyl-CoA. (11Z,14Z,17Z)-Icosatrienoyl-CoA + 2 Ferrocytochrome b5 + Oxygen + 2 H+ <=> (8Z,11Z,14Z,17Z)-Icosatetraenoyl-CoA + 2 Ferricytochrome b5 + 2 H2O (R12170, EC 1.14.19.3). Catalysed by acyl-CoA 6-desaturase (Delta-6 desaturase): 113042868, 113043033, 113060802, 113066630.
  (11Z,14Z)-Icosadienoyl-CoA => 8,11,14-Eicosatrienoyl-CoA. (11Z,14Z)-Icosadienoyl-CoA + 2 Ferrocytochrome b5 + Oxygen + 2 H+ <=> 8,11,14-Eicosatrienoyl-CoA + 2 Ferricytochrome b5 + 2 H2O (R12171, EC 1.14.19.3). Catalysed by acyl-CoA 6-desaturase (Delta-6 desaturase): 113042868, 113043033, 113060802, 113066630.
  Malonate => Malonyl-CoA. ATP + Malonate + CoA <=> AMP + Diphosphate + Malonyl-CoA (R12300, EC 6.2.1.76, 6.2.1.-). Catalysed by malonyl-CoA/methylmalonyl-CoA synthetase: acsf3 (113106348).

## Other genes on the map
  113041848: elongation of very long chain fatty acids protein 2-like [K10205; EC 2.3.1.199]
  elovl2 (113100627): elongation of very long chain fatty acids protein 2-like isoform X1 [K10205; EC 2.3.1.199]
  elovl5 (113057358): elongation of very long chain fatty acids protein 5-like [K10244; EC 2.3.1.199]
  113113012: elongation of very long chain fatty acids protein 5-like [K10244; EC 2.3.1.199]
  113045626: elongation of very long chain fatty acids protein 1-like [K10247; EC 2.3.1.199]
  elovl1b (113055170): elongation of very long chain fatty acids protein 1-like [K10247; EC 2.3.1.199]
  113081973: elongation of very long chain fatty acids protein 1-like [K10247; EC 2.3.1.199]
  113110786: elongation of very long chain fatty acids protein 1-like [K10247; EC 2.3.1.199]
  113115333: elongation of very long chain fatty acids protein 1-like [K10247; EC 2.3.1.199]
  elovl4b (113041298): elongation of very long chain fatty acids protein 4-like [K10249; EC 2.3.1.199]
  113060065: elongation of very long chain fatty acids protein 4-like [K10249; EC 2.3.1.199]
  113065652: elongation of very long chain fatty acids protein 4-like [K10249; EC 2.3.1.199]
  113069873: elongation of very long chain fatty acids protein 4-like [K10249; EC 2.3.1.199]
  113070943: elongation of very long chain fatty acids protein 4-like [K10249; EC 2.3.1.199]
  113073634: elongation of very long chain fatty acids protein 4-like isoform X1 [K10249; EC 2.3.1.199]
  113080378: elongation of very long chain fatty acids protein 4-like isoform X1 [K10249; EC 2.3.1.199]
  113107111: elongation of very long chain fatty acids protein 4-like isoform X1 [K10249; EC 2.3.1.199]
  elovl4a (113116554): elongation of very long chain fatty acids protein 4 [K10249; EC 2.3.1.199]
  113117539: elongation of very long chain fatty acids protein 4-like [K10249; EC 2.3.1.199]
  113054720: elongation of very long chain fatty acids protein 7-like [K10250; EC 2.3.1.199]
  113069850: elongation of very long chain fatty acids protein 7-like [K10250; EC 2.3.1.199]
  elovl7a (113107077): elongation of very long chain fatty acids protein 7-like [K10250; EC 2.3.1.199]
  113110194: elongation of very long chain fatty acids protein 7-like [K10250; EC 2.3.1.199]
  hsd17b8 (113062607): estradiol 17-beta-dehydrogenase 8 [K13370; EC 1.1.1.62, 1.1.1.239]

## Modules complete in this genome
  beta-Oxidation, acyl-CoA synthesis (M00086)
  Fatty acid elongation in endoplasmic reticulum (M00415)
  Fatty acid biosynthesis, initiation (M00082)
  Fatty acid biosynthesis, elongation (M00083)
  Fatty acid elongation in mitochondria (M00085)
  beta-Oxidation (M00087)
  beta-Oxidation, peroxisome, VLCFA (M00861)
  Fatty acid biosynthesis in mitochondria, animals (M00873)
